A KEGG organism pathway
Organism: Citrobacter sp. TBCP-5362 (Prokaryotes > Bacteria > Enterobacteria > Citrobacter)
Projected from a reference pathway through KEGG orthologs, so not all of it need apply to this organism.
Only part of this genome's gene assignments is listed here.

Reaction sequence 1
(1) Pyruvate => (S)-2-Acetolactate. (S)-2-Acetolactate + CO2 <=> 2 Pyruvate (R00226, EC 2.2.1.6). Catalysed by acetolactate synthase I/III small subunit: ilvN (FD428_00175), ilvN (FD428_17850); acetolactate synthase II small subunit: ilvM (FD428_21425).
(2) (S)-2-Acetolactate <=> 3-Hydroxy-3-methyl-2-oxobutanoic acid (R05071, EC 1.1.1.86). Catalysed by ketol-acid reductoisomerase: ilvC (FD428_21400).
(3) 3-Hydroxy-3-methyl-2-oxobutanoic acid => (R)-2,3-Dihydroxy-3-methylbutanoate. (R)-2,3-Dihydroxy-3-methylbutanoate + NADP+ <=> 3-Hydroxy-3-methyl-2-oxobutanoic acid + NADPH + H+ (R04440, EC 1.1.1.86). Catalysed by ketol-acid reductoisomerase: ilvC.
* Alternative to steps 2-3: (S)-2-Acetolactate => (R)-2,3-Dihydroxy-3-methylbutanoate. (R)-2,3-Dihydroxy-3-methylbutanoate + NADP+ <=> (S)-2-Acetolactate + NADPH + H+ (R04439, EC 1.1.1.86). Catalysed by ketol-acid reductoisomerase: ilvC.
(4) (R)-2,3-Dihydroxy-3-methylbutanoate => 3-Methyl-2-oxobutanoic acid. (R)-2,3-Dihydroxy-3-methylbutanoate <=> 3-Methyl-2-oxobutanoic acid + H2O (R04441, EC 4.2.1.9). Catalysed by dihydroxy-acid dehydratase: ilvD (FD428_21415).
(5) 3-Methyl-2-oxobutanoic acid <=> L-Valine. L-Valine + 2-Oxoglutarate <=> 3-Methyl-2-oxobutanoic acid + L-Glutamate (R01214, EC 2.6.1.42). Catalysed by branched-chain amino acid aminotransferase: ilvE (FD428_21420).
(6) New starting compound: 2-Oxobutanoate => (S)-2-Aceto-2-hydroxybutanoate. Pyruvate + 2-Oxobutanoate <=> (S)-2-Aceto-2-hydroxybutanoate + CO2 (R08648, EC 2.2.1.6). Catalysed by acetolactate synthase I/III small subunit: ilvN; acetolactate synthase II small subunit: ilvM.
(7) (S)-2-Aceto-2-hydroxybutanoate <=> (R)-3-Hydroxy-3-methyl-2-oxopentanoate (R05069, EC 1.1.1.86). Catalysed by ketol-acid reductoisomerase: ilvC.
(8) (R)-3-Hydroxy-3-methyl-2-oxopentanoate => (R)-2,3-Dihydroxy-3-methylpentanoate. (R)-2,3-Dihydroxy-3-methylpentanoate + NADP+ <=> (R)-3-Hydroxy-3-methyl-2-oxopentanoate + NADPH + H+ (R05068, EC 1.1.1.86). Catalysed by ketol-acid reductoisomerase: ilvC.
(9) (R)-2,3-Dihydroxy-3-methylpentanoate => (S)-3-Methyl-2-oxopentanoic acid. (R)-2,3-Dihydroxy-3-methylpentanoate <=> (S)-3-Methyl-2-oxopentanoic acid + H2O (R05070, EC 4.2.1.9). Catalysed by dihydroxy-acid dehydratase: ilvD.
(10) (S)-3-Methyl-2-oxopentanoic acid <=> L-Isoleucine. L-Isoleucine + 2-Oxoglutarate <=> (S)-3-Methyl-2-oxopentanoic acid + L-Glutamate (R02199, EC 2.6.1.42). Catalysed by branched-chain amino acid aminotransferase: ilvE.

Reaction sequence 2 (genes listed for only part of it)
(1) L-Aspartate => 4-Phospho-L-aspartate. ATP + L-Aspartate <=> ADP + 4-Phospho-L-aspartate (R00480, EC 2.7.2.4). Catalysed by aspartate kinase: lysC (FD428_20170); bifunctional aspartokinase / homoserine dehydrogenase 1: thrA (FD428_18230).
(2) 4-Phospho-L-aspartate => L-Aspartate 4-semialdehyde. L-Aspartate 4-semialdehyde + Orthophosphate + NADP+ <=> 4-Phospho-L-aspartate + NADPH + H+ (R02291, EC 1.2.1.11). Catalysed by aspartate-semialdehyde dehydrogenase: asd (FD428_01465).
(3) L-Aspartate 4-semialdehyde => L-Homoserine. L-Homoserine + NAD+ <=> L-Aspartate 4-semialdehyde + NADH + H+ (R01773, EC 1.1.1.3). Catalysed by bifunctional aspartokinase / homoserine dehydrogenase 1: thrA. Alternatively: L-Homoserine + NADP+ <=> L-Aspartate 4-semialdehyde + NADPH + H+ (R01775, EC 1.1.1.3). Catalysed by bifunctional aspartokinase / homoserine dehydrogenase 1: thrA.
(4) L-Homoserine => O-Succinyl-L-homoserine. Succinyl-CoA + L-Homoserine <=> CoA + O-Succinyl-L-homoserine (R01777, EC 2.3.1.46). Catalysed by homoserine O-succinyltransferase/O-acetyltransferase: metA (FD428_20225).
(5) O-Succinyl-L-homoserine => L-Cystathionine. O-Succinyl-L-homoserine + L-Cysteine <=> L-Cystathionine + Succinate (R03260, EC 2.5.1.48). Catalysed by cystathionine gamma-synthase: metB (FD428_20600).
(6) From the product of step 3: L-Homoserine => O-Phospho-L-homoserine. ATP + L-Homoserine <=> ADP + O-Phospho-L-homoserine (R01771, EC 2.7.1.39). Catalysed by homoserine kinase: thrB (FD428_18225).
(7) O-Phospho-L-homoserine => L-Cystathionine. Reaction R13363.
(8) L-Cystathionine => L-Homocysteine. L-Cystathionine + H2O <=> L-Homocysteine + Ammonia + Pyruvate (R01286, EC 4.4.1.13). Catalysed by cysteine-S-conjugate beta-lyase: metC (FD428_03415); cysteine-S-conjugate beta-lyase: FD428_02810, FD428_11580.
(9) L-Homocysteine => L-Methionine. 5-Methyltetrahydrofolate + L-Homocysteine <=> Tetrahydrofolate + L-Methionine (R00946, EC 2.1.1.13). Catalysed by 5-methyltetrahydrofolate--homocysteine methyltransferase: metH (FD428_20200). Alternatively: 5-Methyltetrahydropteroyltri-L-glutamate + L-Homocysteine <=> Tetrahydropteroyltri-L-glutamate + L-Methionine (R04405, EC 2.1.1.14). Catalysed by 5-methyltetrahydropteroyltriglutamate--homocysteine methyltransferase: FD428_17050.

Reaction sequence 3 (genes listed for only part of it)
(1) L-Aspartate => 4-Phospho-L-aspartate. Reaction R00480 (lysC, thrA), as in step 1 of reaction sequence 2.
(2) 4-Phospho-L-aspartate => L-Aspartate 4-semialdehyde. Reaction R02291 (asd), as in step 2 of reaction sequence 2.
(3) L-Aspartate 4-semialdehyde => (2S,4S)-4-Hydroxy-2,3,4,5-tetrahydrodipicolinate. L-Aspartate 4-semialdehyde + Pyruvate <=> (2S,4S)-4-Hydroxy-2,3,4,5-tetrahydrodipicolinate + H2O (R10147, EC 4.3.3.7). Catalysed by 4-hydroxy-tetrahydrodipicolinate synthase: dapA (FD428_06150).
(4) (2S,4S)-4-Hydroxy-2,3,4,5-tetrahydrodipicolinate => 2,3,4,5-Tetrahydrodipicolinate. 2,3,4,5-Tetrahydrodipicolinate + NAD+ + H2O <=> (2S,4S)-4-Hydroxy-2,3,4,5-tetrahydrodipicolinate + NADH + H+ (R04198, EC 1.17.1.8). Catalysed by 4-hydroxy-tetrahydrodipicolinate reductase: dapB (FD428_18090). Alternatively: 2,3,4,5-Tetrahydrodipicolinate + NADP+ + H2O <=> (2S,4S)-4-Hydroxy-2,3,4,5-tetrahydrodipicolinate + NADPH + H+ (R04199, EC 1.17.1.8). Catalysed by 4-hydroxy-tetrahydrodipicolinate reductase: dapB.
(5) 2,3,4,5-Tetrahydrodipicolinate => N-Succinyl-2-L-amino-6-oxoheptanedioate. Succinyl-CoA + 2,3,4,5-Tetrahydrodipicolinate + H2O <=> CoA + N-Succinyl-2-L-amino-6-oxoheptanedioate (R04365, EC 2.3.1.117). Catalysed by 2,3,4,5-tetrahydropyridine-2,6-dicarboxylate N-succinyltransferase: dapD (FD428_17430).
(6) N-Succinyl-2-L-amino-6-oxoheptanedioate => N-Succinyl-LL-2,6-diaminoheptanedioate. Reaction R04475.
(7) N-Succinyl-LL-2,6-diaminoheptanedioate => LL-2,6-Diaminoheptanedioate. N-Succinyl-LL-2,6-diaminoheptanedioate + H2O <=> Succinate + LL-2,6-Diaminoheptanedioate (R02734, EC 3.5.1.18). Catalysed by succinyl-diaminopimelate desuccinylase: dapE (FD428_06185).
(8) LL-2,6-Diaminoheptanedioate <=> meso-2,6-Diaminoheptanedioate (R02735, EC 5.1.1.7). Catalysed by diaminopimelate epimerase: dapF (FD428_21230).
(9) meso-2,6-Diaminoheptanedioate => L-Lysine. meso-2,6-Diaminoheptanedioate <=> L-Lysine + CO2 (R00451, EC 4.1.1.20). Catalysed by diaminopimelate decarboxylase: lysA (FD428_04190).

Reaction sequence 4
(1) 5-Phospho-alpha-D-ribose 1-diphosphate => 1-(5-Phospho-D-ribosyl)-ATP. 1-(5-Phospho-D-ribosyl)-ATP + Diphosphate <=> ATP + 5-Phospho-alpha-D-ribose 1-diphosphate (R01071, EC 2.4.2.17). Catalysed by ATP phosphoribosyltransferase: hisG (FD428_08145).
(2) 1-(5-Phospho-D-ribosyl)-ATP => Phosphoribosyl-AMP. 1-(5-Phospho-D-ribosyl)-ATP + H2O <=> Phosphoribosyl-AMP + Diphosphate (R04035, EC 3.6.1.31). Catalysed by phosphoribosyl-AMP cyclohydrolase / phosphoribosyl-ATP pyrophosphohydrolase: FD428_08110.
(3) Phosphoribosyl-AMP => 5-(5-Phospho-D-ribosylaminoformimino)-1-(5-phosphoribosyl)-imidazole-4-carboxamide. Phosphoribosyl-AMP + H2O <=> 5-(5-Phospho-D-ribosylaminoformimino)-1-(5-phosphoribosyl)-imidazole-4-carboxamide (R04037, EC 3.5.4.19). Catalysed by phosphoribosyl-AMP cyclohydrolase / phosphoribosyl-ATP pyrophosphohydrolase: FD428_08110.
(4) 5-(5-Phospho-D-ribosylaminoformimino)-1-(5-phosphoribosyl)-imidazole-4-carboxamide <=> N-(5'-Phospho-D-1'-ribulosylformimino)-5-amino-1-(5''-phospho-D-ribosyl)-4-imidazolecarboxamide (R04640, EC 5.3.1.16). Catalysed by phosphoribosylformimino-5-aminoimidazole carboxamide ribotide isomerase: FD428_08120.
(5) N-(5'-Phospho-D-1'-ribulosylformimino)-5-amino-1-(5''-phospho-D-ribosyl)-4-imidazolecarboxamide => D-erythro-1-(Imidazol-4-yl)glycerol 3-phosphate. N-(5'-Phospho-D-1'-ribulosylformimino)-5-amino-1-(5''-phospho-D-ribosyl)-4-imidazolecarboxamide + L-Glutamine <=> D-erythro-1-(Imidazol-4-yl)glycerol 3-phosphate + 1-(5'-Phosphoribosyl)-5-amino-4-imidazolecarboxamide + L-Glutamate (R04558, EC 4.3.2.10). Catalysed by imidazole glycerol-phosphate synthase subunit HisF: hisF (FD428_08115); imidazole glycerol-phosphate synthase subunit HisH: hisH (FD428_08125).
(6) D-erythro-1-(Imidazol-4-yl)glycerol 3-phosphate => 3-(Imidazol-4-yl)-2-oxopropyl phosphate. D-erythro-1-(Imidazol-4-yl)glycerol 3-phosphate <=> 3-(Imidazol-4-yl)-2-oxopropyl phosphate + H2O (R03457, EC 4.2.1.19). Catalysed by imidazoleglycerol-phosphate dehydratase / histidinol-phosphatase: hisB (FD428_08130).
(7) 3-(Imidazol-4-yl)-2-oxopropyl phosphate => L-Histidinol phosphate. L-Histidinol phosphate + 2-Oxoglutarate <=> 3-(Imidazol-4-yl)-2-oxopropyl phosphate + L-Glutamate (R03243, EC 2.6.1.9). Catalysed by histidinol-phosphate aminotransferase: hisC (FD428_08135).
(8) L-Histidinol phosphate => L-Histidinol. L-Histidinol phosphate + H2O <=> L-Histidinol + Orthophosphate (R03013, EC 3.1.3.15). Catalysed by imidazoleglycerol-phosphate dehydratase / histidinol-phosphatase: hisB.
(9) L-Histidinol => L-Histidinal. L-Histidinol + NAD+ <=> L-Histidinal + NADH + H+ (R03012, EC 1.1.1.23). Catalysed by histidinol dehydrogenase: hisD (FD428_08140).
(10) L-Histidinal => L-Histidine. L-Histidinal + H2O + NAD+ <=> L-Histidine + NADH + H+ (R01163, EC 1.1.1.23). Catalysed by histidinol dehydrogenase: hisD.

Reaction sequence 5
(1) Phosphoenolpyruvate + D-Erythrose 4-phosphate => 2-Dehydro-3-deoxy-D-arabino-heptonate 7-phosphate. Phosphoenolpyruvate + D-Erythrose 4-phosphate + H2O <=> 2-Dehydro-3-deoxy-D-arabino-heptonate 7-phosphate + Orthophosphate (R01826, EC 2.5.1.54). Catalysed by 3-deoxy-7-phosphoheptulonate synthase: aroF (FD428_05560), aroH (FD428_12005), aroG (FD428_14620).
(2) 2-Dehydro-3-deoxy-D-arabino-heptonate 7-phosphate => 3-Dehydroquinate. 2-Dehydro-3-deoxy-D-arabino-heptonate 7-phosphate <=> 3-Dehydroquinate + Orthophosphate (R03083, EC 4.2.3.4). Catalysed by 3-dehydroquinate synthase: aroB (FD428_01655).
(3) 3-Dehydroquinate => 3-Dehydroshikimate. 3-Dehydroquinate <=> 3-Dehydroshikimate + H2O (R03084, EC 4.2.1.10). Catalysed by 3-dehydroquinate dehydratase II: aroQ (FD428_02295).
(4) 3-Dehydroshikimate => Shikimate. Shikimate + NADP+ <=> 3-Dehydroshikimate + NADPH + H+ (R02413, EC 1.1.1.25). Catalysed by shikimate dehydrogenase: aroE (FD428_02150).
(5) Shikimate => Shikimate 3-phosphate. ATP + Shikimate <=> ADP + Shikimate 3-phosphate (R02412, EC 2.7.1.71). Catalysed by shikimate kinase: aroK (FD428_01650), aroL (FD428_16365).
(6) Shikimate 3-phosphate => 5-O-(1-Carboxyvinyl)-3-phosphoshikimate. Phosphoenolpyruvate + Shikimate 3-phosphate <=> Orthophosphate + 5-O-(1-Carboxyvinyl)-3-phosphoshikimate (R03460, EC 2.5.1.19). Catalysed by 3-phosphoshikimate 1-carboxyvinyltransferase: aroA (FD428_13485).
(7) 5-O-(1-Carboxyvinyl)-3-phosphoshikimate => Chorismate. 5-O-(1-Carboxyvinyl)-3-phosphoshikimate <=> Chorismate + Orthophosphate (R01714, EC 4.2.3.5). Catalysed by chorismate synthase: aroC (FD428_06790).

Reaction sequence 6
(1) Chorismate => Anthranilate. Chorismate + Ammonia <=> Anthranilate + Pyruvate + H2O (R00985, EC 4.1.3.27). Catalysed by anthranilate synthase/phosphoribosyltransferase: trpD (FD428_10320). Alternatively: Chorismate + L-Glutamine <=> Anthranilate + Pyruvate + L-Glutamate (R00986, EC 4.1.3.27). Catalysed by anthranilate synthase/phosphoribosyltransferase: trpD.
(2) Anthranilate => N-(5-Phospho-D-ribosyl)anthranilate. N-(5-Phospho-D-ribosyl)anthranilate + Diphosphate <=> Anthranilate + 5-Phospho-alpha-D-ribose 1-diphosphate (R01073, EC 2.4.2.18). Catalysed by anthranilate synthase/phosphoribosyltransferase: trpD.
(3) N-(5-Phospho-D-ribosyl)anthranilate <=> 1-(2-Carboxyphenylamino)-1-deoxy-D-ribulose 5-phosphate (R03509, EC 5.3.1.24). Catalysed by indole-3-glycerol phosphate synthase / phosphoribosylanthranilate isomerase: trpCF (FD428_10315).
(4) 1-(2-Carboxyphenylamino)-1-deoxy-D-ribulose 5-phosphate => Indoleglycerol phosphate. 1-(2-Carboxyphenylamino)-1-deoxy-D-ribulose 5-phosphate <=> Indoleglycerol phosphate + CO2 + H2O (R03508, EC 4.1.1.48). Catalysed by indole-3-glycerol phosphate synthase / phosphoribosylanthranilate isomerase: trpCF.
(5) Indoleglycerol phosphate => L-Tryptophan. L-Serine + Indoleglycerol phosphate <=> L-Tryptophan + D-Glyceraldehyde 3-phosphate + H2O (R02722, EC 4.2.1.20). Catalysed by tryptophan synthase alpha chain: trpA (FD428_10305).

Reaction sequence 7 (genes listed for only part of it)
(1) Glycerone phosphate <=> D-Glyceraldehyde 3-phosphate. D-Glyceraldehyde 3-phosphate <=> Glycerone phosphate (R01015, EC 5.3.1.1). Catalysed by triosephosphate isomerase (TIM): tpiA (FD428_20685).
(2) D-Glyceraldehyde 3-phosphate <=> 3-Phospho-D-glyceroyl phosphate. D-Glyceraldehyde 3-phosphate + Orthophosphate + NAD+ <=> 3-Phospho-D-glyceroyl phosphate + NADH + H+ (R01061, EC 1.2.1.12). Catalysed by glyceraldehyde 3-phosphate dehydrogenase (phosphorylating): gap (FD428_06715), gap (FD428_10815), gapA (FD428_12325).
(3) 3-Phospho-D-glyceroyl phosphate <=> 3-Phospho-D-glycerate. Reaction R01512.
(4) 3-Phospho-D-glycerate <=> 2-Phospho-D-glycerate. 2-Phospho-D-glycerate <=> 3-Phospho-D-glycerate (R01518, EC 5.4.2.11, 5.4.2.12). Catalysed by 2,3-bisphosphoglycerate-dependent phosphoglycerate mutase: gpmA (FD428_14590); 2,3-bisphosphoglycerate-independent phosphoglycerate mutase: gpmM (FD428_00545); 2,3-bisphosphoglycerate-dependent phosphoglycerate mutase: gpmB (FD428_18265).
(5) 2-Phospho-D-glycerate <=> Phosphoenolpyruvate. Reaction R00658.
(6) Phosphoenolpyruvate => Pyruvate. ATP + Pyruvate <=> ADP + Phosphoenolpyruvate (R00200, EC 2.7.1.40). Catalysed by pyruvate kinase: pyk (FD428_09240), pykF (FD428_11915).

Reaction sequence 8
(1) Chorismate <=> Prephenate (R01715, EC 5.4.99.5). Catalysed by chorismate mutase / prephenate dehydratase: pheA (FD428_05570); chorismate mutase / prephenate dehydrogenase: tyrA (FD428_05565).
(2) Prephenate => Phenylpyruvate. Prephenate <=> Phenylpyruvate + H2O + CO2 (R01373, EC 4.2.1.51). Catalysed by chorismate mutase / prephenate dehydratase: pheA.
(3) Phenylpyruvate => L-Phenylalanine. L-Phenylalanine + 2-Oxoglutarate <=> Phenylpyruvate + L-Glutamate (R00694, EC 2.6.1.57, 2.6.1.9). Catalysed by histidinol-phosphate aminotransferase: hisC; aromatic-amino-acid transaminase: FD428_20015.

Reaction sequence 9
(1) Chorismate => Prephenate. Reaction R01715 (pheA, tyrA), as in step 1 of reaction sequence 8.
(2) Prephenate => 3-(4-Hydroxyphenyl)pyruvate. Prephenate + NAD+ <=> 3-(4-Hydroxyphenyl)pyruvate + CO2 + NADH + H+ (R01728, EC 1.3.1.12). Catalysed by chorismate mutase / prephenate dehydrogenase: tyrA.
(3) 3-(4-Hydroxyphenyl)pyruvate => L-Tyrosine. L-Tyrosine + 2-Oxoglutarate <=> 3-(4-Hydroxyphenyl)pyruvate + L-Glutamate (R00734, EC 2.6.1.57, 2.6.1.9). Catalysed by histidinol-phosphate aminotransferase: hisC; aromatic-amino-acid transaminase: FD428_20015.

Reaction sequence 10 (genes listed for only part of it)
(1) L-Glutamate => N-Acetyl-L-glutamate. Reaction R00259.
(2) N-Acetyl-L-glutamate => N-Acetyl-L-glutamate 5-phosphate. ATP + N-Acetyl-L-glutamate <=> ADP + N-Acetyl-L-glutamate 5-phosphate (R02649, EC 2.7.2.8). Catalysed by acetylglutamate kinase: argB (FD428_20505).
(3) N-Acetyl-L-glutamate 5-phosphate => N-Acetyl-L-glutamate 5-semialdehyde. N-Acetyl-L-glutamate 5-semialdehyde + Orthophosphate + NADP+ <=> N-Acetyl-L-glutamate 5-phosphate + NADPH + H+ (R03443, EC 1.2.1.38). Catalysed by N-acetyl-gamma-glutamyl-phosphate reductase: argC (FD428_20510).
(4) N-Acetyl-L-glutamate 5-semialdehyde => N-Acetylornithine. Reaction R02283.
(5) N-Acetylornithine => L-Ornithine. N-Acetylornithine + H2O <=> Acetate + L-Ornithine (R00669, EC 3.5.1.16). Catalysed by acetylornithine deacetylase: argE (FD428_20515).

Reaction sequence 11
(1) L-Glutamate => L-Glutamyl 5-phosphate. ATP + L-Glutamate <=> ADP + L-Glutamyl 5-phosphate (R00239, EC 2.7.2.11). Catalysed by glutamate 5-kinase: proB (FD428_17125).
(2) L-Glutamyl 5-phosphate => L-Glutamate 5-semialdehyde. L-Glutamate 5-semialdehyde + Orthophosphate + NADP+ <=> L-Glutamyl 5-phosphate + NADPH + H+ (R03313, EC 1.2.1.41). Catalysed by glutamate-5-semialdehyde dehydrogenase: proA (FD428_17120).
(3) L-Glutamate 5-semialdehyde => (S)-1-Pyrroline-5-carboxylate. L-Glutamate 5-semialdehyde <=> (S)-1-Pyrroline-5-carboxylate + H2O (R03314). Non-enzymatic.
(4) (S)-1-Pyrroline-5-carboxylate => L-Proline. L-Proline + NADP+ <=> (S)-1-Pyrroline-5-carboxylate + NADPH + H+ (R01251, EC 1.5.1.2). Catalysed by pyrroline-5-carboxylate reductase: proC (FD428_16375).

Reaction sequence 12
(1) Carbamoyl phosphate + L-Ornithine => L-Citrulline. Carbamoyl phosphate + L-Ornithine <=> Orthophosphate + L-Citrulline (R01398, EC 2.1.3.3). Catalysed by ornithine carbamoyltransferase: argF (FD428_18760), argF (FD428_18780).
(2) L-Citrulline + L-Aspartate => N-(L-Arginino)succinate. ATP + L-Citrulline + L-Aspartate <=> AMP + Diphosphate + N-(L-Arginino)succinate (R01954, EC 6.3.4.5). Catalysed by argininosuccinate synthase: argG (FD428_02675).
(3) N-(L-Arginino)succinate => L-Arginine + Fumarate. N-(L-Arginino)succinate <=> Fumarate + L-Arginine (R01086, EC 4.3.2.1). Catalysed by argininosuccinate lyase: argH (FD428_20500).

Reaction sequence 13 (genes listed for only part of it)
(1) Oxaloacetate + Acetyl-CoA => Citrate. Citrate + CoA <=> Acetyl-CoA + H2O + Oxaloacetate (R00351, EC 2.3.3.5). Catalysed by 2-methylcitrate synthase: prpC (FD428_16550).
(2) Citrate => Isocitrate. Citrate <=> cis-Aconitate + H2O (R01325, EC 4.2.1.3). Catalysed by aconitate hydratase 2 / 2-methylisocitrate dehydratase: acnB (FD428_17650); aconitate hydratase A / 2-methylisocitrate dehydratase: acnA (FD428_10385). Then: Isocitrate <=> cis-Aconitate + H2O (R01900, EC 4.2.1.3). Catalysed by aconitate hydratase 2 / 2-methylisocitrate dehydratase: acnB; aconitate hydratase A / 2-methylisocitrate dehydratase: acnA. Alternatively: Citrate <=> Isocitrate (R01324, EC 4.2.1.3). Catalysed by aconitate hydratase 2 / 2-methylisocitrate dehydratase: acnB; aconitate hydratase A / 2-methylisocitrate dehydratase: acnA.
(3) Isocitrate => 2-Oxoglutarate. Reaction R01899 then R00268 or R00267 or R00709.

Reaction sequence 14 (genes listed for only part of it)
(1) Pyruvate => (R)-2-Methylmalate. Reaction R07399.
(2) (R)-2-Methylmalate => 2-Methylmaleate. (R)-2-Methylmalate <=> 2-Methylmaleate + H2O (R03896, EC 4.2.1.35). Catalysed by 3-isopropylmalate/(R)-2-methylmalate dehydratase large subunit: leuC (FD428_17880); 3-isopropylmalate/(R)-2-methylmalate dehydratase small subunit: leuD (FD428_17885).
(3) 2-Methylmaleate => D-erythro-3-Methylmalate. 2-Methylmaleate + H2O <=> D-erythro-3-Methylmalate (R03898, EC 4.2.1.35). Catalysed by 3-isopropylmalate/(R)-2-methylmalate dehydratase large subunit: leuC; 3-isopropylmalate/(R)-2-methylmalate dehydratase small subunit: leuD.
(4) D-erythro-3-Methylmalate => 2-Oxobutanoate. 2-Oxobutanoate + CO2 + NADH + H+ <=> D-erythro-3-Methylmalate + NAD+ (R00994, EC 1.1.1.85). Catalysed by 3-isopropylmalate dehydrogenase: leuB (FD428_17875).

Reaction sequence 15 (genes listed for only part of it)
(1) 3-Phospho-D-glycerate <=> 3-Phosphonooxypyruvate. 3-Phospho-D-glycerate + NAD+ <=> 3-Phosphonooxypyruvate + NADH + H+ (R01513, EC 1.1.1.95). Catalysed by D-3-phosphoglycerate dehydrogenase / 2-oxoglutarate reductase: serA (FD428_03910).
(2) 3-Phosphonooxypyruvate <=> O-Phospho-L-serine. O-Phospho-L-serine + 2-Oxoglutarate <=> 3-Phosphonooxypyruvate + L-Glutamate (R04173, EC 2.6.1.52). Catalysed by phosphoserine aminotransferase: serC (FD428_13490).
(3) O-Phospho-L-serine => L-Serine. Reaction R00582.

Further reactions
* N-Acetyl-L-citrulline => L-Citrulline. N-Acetyl-L-citrulline + H2O <=> Acetate + L-Citrulline (R09107, EC 3.5.1.16). Catalysed by acetylornithine deacetylase: argE.
* L-Threonine => 2-Oxobutanoate. L-Threonine <=> 2-Oxobutanoate + Ammonia (R00996, EC 4.3.1.19). Catalysed by threonine dehydratase: tdcB (FD428_02895), ilvA (FD428_21410).
* L-Methionine => S-Adenosyl-L-methionine. Orthophosphate + Diphosphate + S-Adenosyl-L-methionine <=> ATP + L-Methionine + H2O (R00177, EC 2.5.1.6). Catalysed by S-adenosylmethionine synthetase: metK (FD428_03740).
* S-Adenosyl-L-homocysteine => S-Ribosyl-L-homocysteine. S-Adenosyl-L-homocysteine + H2O <=> S-Ribosyl-L-homocysteine + Adenine (R00194, EC 3.2.2.9). Catalysed by adenosylhomocysteine nucleosidase: mtnN (FD428_17455).
* D-Erythrose 4-phosphate + D-Fructose 6-phosphate <=> Sedoheptulose 7-phosphate + D-Glyceraldehyde 3-phosphate. Sedoheptulose 7-phosphate + D-Glyceraldehyde 3-phosphate <=> D-Erythrose 4-phosphate + D-Fructose 6-phosphate (R08575, EC 2.2.1.2). Catalysed by transaldolase: tal (FD428_06230), tal (FD428_18200).
* D-Ribulose 5-phosphate <=> D-Ribose 5-phosphate. D-Ribose 5-phosphate <=> D-Ribulose 5-phosphate (R01056, EC 5.3.1.6). Catalysed by ribose 5-phosphate isomerase A: rpiA (FD428_03905); ribose 5-phosphate isomerase B: rpiB (FD428_19750).
* O-Phospho-L-homoserine => L-Threonine. O-Phospho-L-homoserine + H2O <=> L-Threonine + Orthophosphate (R01466, EC 4.2.3.1). Catalysed by threonine synthase: thrC (FD428_18220).
* D-Fructose 6-phosphate <=> D-Fructose 1,6-bisphosphate. ATP + D-Fructose 6-phosphate <=> ADP + D-Fructose 1,6-bisphosphate (R00756, EC 2.7.1.11). Catalysed by 6-phosphofructokinase 2: pfkB (FD428_12100).
* D-Fructose 1,6-bisphosphate <=> D-Glyceraldehyde 3-phosphate. D-Fructose 1,6-bisphosphate <=> Glycerone phosphate + D-Glyceraldehyde 3-phosphate (R01068, EC 4.1.2.13). Catalysed by fructose-bisphosphate aldolase, class I: fbaB (FD428_07830).
* Prephenate => L-Arogenate. Oxaloacetate + L-Arogenate <=> L-Aspartate + Prephenate (R01731, EC 2.6.1.57). Catalysed by aromatic-amino-acid transaminase: FD428_20015.
* L-Arogenate => L-Phenylalanine. L-Arogenate <=> L-Phenylalanine + H2O + CO2 (R00691, EC 4.2.1.51). Catalysed by chorismate mutase / prephenate dehydratase: pheA.
* L-Serine => O-Acetyl-L-serine. L-Serine + Acetyl-CoA <=> O-Acetyl-L-serine + CoA (R00586, EC 2.3.1.30). Catalysed by serine O-acetyltransferase: cysE (FD428_00570).
* 3-Methyl-2-oxobutanoic acid => alpha-Isopropylmalate. alpha-Isopropylmalate + CoA <=> Acetyl-CoA + 3-Methyl-2-oxobutanoic acid + H2O (R01213, EC 2.3.3.13). Catalysed by 2-isopropylmalate synthase: leuA (FD428_17870).
* alpha-Isopropylmalate => (2R,3S)-3-Isopropylmalate. (2R,3S)-3-Isopropylmalate <=> alpha-Isopropylmalate (R10170, EC 4.2.1.33). Catalysed by 3-isopropylmalate/(R)-2-methylmalate dehydratase large subunit: leuC; 3-isopropylmalate/(R)-2-methylmalate dehydratase small subunit: leuD.
* (2R,3S)-3-Isopropylmalate => 4-Methyl-2-oxopentanoate. (2R,3S)-3-Isopropylmalate + NAD+ <=> 4-Methyl-2-oxopentanoate + CO2 + NADH + H+ (R10052, EC 1.1.1.85). Catalysed by 3-isopropylmalate dehydrogenase: leuB.
* L-Aspartate => L-Asparagine. ATP + L-Aspartate + Ammonia <=> AMP + Diphosphate + L-Asparagine (R00483, EC 6.3.1.1). Catalysed by aspartate--ammonia ligase: asnA (FD428_21545).
* L-Glutamine => L-Glutamate. 2 L-Glutamate + NADP+ <=> L-Glutamine + 2-Oxoglutarate + NADPH + H+ (R00114, EC 1.4.1.13). Catalysed by glutamate synthase (NADPH) large chain: gltB (FD428_02480).
* L-Threonine <=> Glycine. L-Threonine <=> Glycine + Acetaldehyde (R00751, EC 4.1.2.48). Catalysed by threonine aldolase: ltaE (FD428_13880).
* Glycine <=> L-Serine. 5,10-Methylenetetrahydrofolate + Glycine + H2O <=> Tetrahydrofolate + L-Serine (R00945, EC 2.1.2.1). Catalysed by glycine hydroxymethyltransferase: FD428_05815.
* L-Serine => Pyruvate. L-Serine <=> Pyruvate + Ammonia (R00220, EC 4.3.1.17, 4.3.1.19). Catalysed by L-serine dehydratase: sdaA (FD428_09465); threonine dehydratase: tdcB, ilvA.
* (S)-1-Pyrroline-5-carboxylate => L-Proline. L-Proline + NAD+ <=> (S)-1-Pyrroline-5-carboxylate + NADH + H+ (R01248, EC 1.5.1.2). Catalysed by pyrroline-5-carboxylate reductase: proC.
* O-Acetyl-L-serine => S-Sulfo-L-cysteine. O-Acetyl-L-serine + Thiosulfate <=> S-Sulfo-L-cysteine + Acetate (R03132, EC 2.5.1.144). Catalysed by S-sulfo-L-cysteine synthase (O-acetyl-L-serine-dependent): cysM (FD428_06410).
* L-Histidinol => L-Histidine. L-Histidinol + 2 NAD+ + H2O <=> L-Histidine + 2 NADH + 2 H+ (R01158, EC 1.1.1.23). Catalysed by histidinol dehydrogenase: hisD.
* L-Leucine <=> 4-Methyl-2-oxopentanoate. L-Leucine + 2-Oxoglutarate <=> 4-Methyl-2-oxopentanoate + L-Glutamate (R01090, EC 2.6.1.42). Catalysed by branched-chain amino acid aminotransferase: ilvE.

The pathway described above: Biosynthesis of amino acids - Citrobacter sp. TBCP-5362
KEGG pathway ciq01230
Class: Pathway map

Modules complete in this genome
* Valine/isoleucine biosynthesis, pyruvate => valine / 2-oxobutanoate => isoleucine (M00019)
* Cysteine biosynthesis, serine => cysteine (M00021)
* Shikimate pathway, phosphoenolpyruvate + erythrose-4P => chorismate (M00022)
* Tryptophan biosynthesis, chorismate => tryptophan (M00023)
* Phenylalanine biosynthesis, chorismate => phenylpyruvate => phenylalanine (M00024)
* Tyrosine biosynthesis, chorismate => HPP => tyrosine (M00025)
* Histidine biosynthesis, PRPP => histidine (M00026)
* Ornithine biosynthesis, glutamate => ornithine (M00028)
* Citrate cycle, first carbon oxidation, oxaloacetate => 2-oxoglutarate (M00010)
* Glycolysis, core module involving three-carbon compounds (M00002)
* Pentose phosphate pathway, non-oxidative phase, fructose-6P => ribose-5P (M00007)
* Proline biosynthesis, glutamate => proline (M00015)
* Lysine biosynthesis, succinyl-DAP pathway, aspartate => lysine (M00016)
* Methionine biosynthesis, aspartate => homoserine => methionine (M00017)
* Threonine biosynthesis, aspartate => homoserine => threonine (M00018)
* Isoleucine biosynthesis, threonine => 2-oxobutanoate => isoleucine (M00570)
* Leucine biosynthesis, 2-oxoisovalerate => 2-oxoisocaproate (M00432)
* Arginine biosynthesis, ornithine => arginine (M00844)
